MISCELLANEOUS in an organism or community that the file does not name
Subsystem of model_iCHO2291 (LewisLabUCSD/iCHO3K), a genome-scale metabolic model of an organism or community that the file does not name. It holds 20 reactions and 28 genes.

- FAD + Butanoyl-CoA → FADH2 + Crotonoyl-CoA(4-); (E)-but-2-enoyl-CoA in the mitochondrion. acyl-CoA dehydrogenase (butanoyl-CoA), mitochondrial (EC 1.3.8.1), encoded by (100774097) or (100763159) or (100766828).
- NAD(1-) + methanol ⇌ H+ + NADH(2-) + formaldehyde in the cytosol. alcohol dehydrogenase (methanol) (EC 1.1.1.1), encoded by (100767633) or (100756617) or (100760081) or (100767061) or (100759210) or (100767929) or (100764101) or (100773005).
- H2O + cis-beta-D-Glucosyl-2-hydroxycinnamate → H+ + D-glucose + cis-2-coumarate in the cytosol. beta-D-Glucosyl-2-coumarinate glucohydrolase (EC 3.2.1.21), no gene assigned.
- NAD(1-) + (R)-3-hydroxybutyrate ⇌ H+ + NADH(2-) + acetoacetate in the mitochondrion. (R)-3-Hydroxybutanoate:NAD+ oxidoreductase (EC 1.1.1.30), encoded by (100774340) or (100766065).
- hydrogen cyanide + thiosulfate(2-) ⇌ H+ + sulfite + thiocyanate in the mitochondrion. Cyanide sulfurtransferase, mitochondrial (EC 2.8.1.1), encoded by 100689314.
- H2O + Glycyl-glycine → 2 Glycine in the cytosol. hydrolysis of glycylycine for uptake (EC 3.4.13.18), encoded by 100760626.
- H2O + Glycylleucine → L-leucine + Glycine in the cytosol. hydrolysis of Glycylleucine in the small intestine for cellular uptake (EC 3.4.13.18), encoded by 100760626.
- H2O + Leucylleucine ⇌ 2 L-leucine in the cytosol. hydrolysis of Leucylleucine in the small intestine for cellular uptake (EC 3.4.11.1), encoded by 100768932.
- H2O + Glycylproline → Glycine + L-proline in the cytosol. hydrolysis of Prolylglycine in the small intestine for cellular uptake (EC 3.4.13.9), encoded by 100770474.
- H2O + Glycylsarcosine → Glycine + Sarcosine in the cytosol. Hydrolysis of glycylsarcosine for uptake (EC 3.4.14.9), encoded by 100759190.
- L-lysinium(1+) → Peptidyl-L-lysine in the nucleus. peplys synthesis, no gene assigned.
- Hydrogen peroxide + methanol → 2 H2O + formaldehyde in the cytosol. Peroxidase (multiple substrates) (EC 1.11.1.7), encoded by 100754867 or 100751071.
- Hydrogen peroxide + methanol → 2 H2O + formaldehyde in the lysosome. Peroxidase (multiple substrates) (EC 1.11.1.7), encoded by 100752227.
- H2O + 2',3'-cyclic UMP(1-) ⇌ H+ + 3'-UMP(2-) in the extracellular space. 2',3'-cyclic nucleotide 3' phosphodiesterase (EC 3.1.4.37), encoded by 100753220.
- ATP(4-) + D-ribulose → ADP(3-) + D-ribulose 5-phosphate(2-) in the cytosol. D-Ribulokinase (EC 2.7.1.47), encoded by 100763881.
- ATP(4-) + D-ribitol → ADP(3-) + D-ribitol 5-phosphate in the cytosol. D-Ribulokinase (EC 2.7.1.47), encoded by 100763881.
- FADH2 + Electron transfer flavoprotein oxidized → FAD + Electron transfer flavoprotein reduced in the mitochondrion. electron transfer flavoprotein, encoded by 100758144 and 100753078.
- ubiquinone-10 + Electron transfer flavoprotein reduced → Ubiquinol-10 + Electron transfer flavoprotein oxidized in the mitochondrion. Electron transfer flavoprotein-ubiquinone oxidoreductase (EC 1.5.5.1), encoded by 100763190.
- Acetyl-CoA + N-acetylneuraminate → CoA + aanam in the cytosol. sialate O-acetyltransferase (EC 2.3.1.45), encoded by 100766850.
- H2O + aanam → acetate + N-acetylneuraminate in the cytosol. N-Acyl-O-Acetylneuraminate O-Acetylesterase (EC 3.1.1.53), encoded by 100754185.